Path2Models BMID000000142170: Tryptophan metabolism
Organism: Clostridium stercorarium subsp. stercorarium (strain ATCC 35414 / DSM 8532 / NCIMB 11754)
3 reactions and 2 genes.
The model assigns no subsystems; reactions are grouped by the KEGG pathway of their KEGG reaction, so a group may be only a fragment of its pathway. Arrows are two-way because the pipeline did not curate directions.

- H2O + N-formylanthranilate <=> H(+) + anthranilate + formate in the intracellular. N-Formylanthranilate amidohydrolase (EC 3.5.1.9), encoded by Cst_c09260 or Cst_c12330.
- H(+) + L-kynurenine zwitterion + formate <=> N-formyl-L-kynurenine zwitterion + H2O in the intracellular. N-Formyl-L-kynurenine amidohydrolase (EC 3.5.1.9), encoded by Cst_c09260 or Cst_c12330.
- H2O + 5-hydroxy-N-formylkynurenine <=> H(+) + 5-hydroxy-L-kynurenine + formate in the intracellular. Aryl-formylamine amidohydrolase (EC 3.5.1.9), encoded by Cst_c09260 or Cst_c12330.